AGORA 1.03 Micromonospora aurantiaca ATCC 27029: Peptide metabolism
Organism: Micromonospora aurantiaca ATCC 27029
18 reactions and 7 genes.

- L-alanyl-L-aspartate + H2O <-> L-alanine + L-aspartate(1-) in the cytosol. Hydrolysis of L-alanyl-L-aspartate, encoded by (g.2745.peg.450 or g.2745.peg.5276 or g.2745.peg.2172) or (g.2745.peg.4290 or g.2745.peg.5463) or (g.2745.peg.4562 or g.2745.peg.4947).
- L-alanyl-L-glutamine + H2O <-> L-alanine + L-glutamine in the cytosol. Hydrolysis of L-alanyl-L-glutamine, encoded by (g.2745.peg.450 or g.2745.peg.2172 or g.2745.peg.5276) or (g.2745.peg.4290 or g.2745.peg.5463) or (g.2745.peg.4562 or g.2745.peg.4947).
- L-alanyl-L-glutamate + H2O <-> L-alanine + L-glutamate(1-) in the cytosol. Hydrolysis of L-alanyl-L-glutamate, encoded by (g.2745.peg.450 or g.2745.peg.5276 or g.2745.peg.2172) or (g.2745.peg.4290 or g.2745.peg.5463) or (g.2745.peg.4562 or g.2745.peg.4947).
- L-alanylglycine + H2O <-> L-alanine + Glycine in the cytosol. Hydrolysis of L-alanylglycine, encoded by (g.2745.peg.450 or g.2745.peg.5276 or g.2745.peg.2172) or (g.2745.peg.5463 or g.2745.peg.4290) or (g.2745.peg.4562 or g.2745.peg.4947).
- L-alanyl-L-histidine + H2O <-> L-alanine + L-histidine in the cytosol. Hydrolysis of L-alanyl-L-histidine, encoded by (g.2745.peg.2172 or g.2745.peg.5276 or g.2745.peg.450) or (g.2745.peg.5463 or g.2745.peg.4290) or (g.2745.peg.4562 or g.2745.peg.4947).
- L-alanyl-L-leucine + H2O <-> L-alanine + L-leucine in the cytosol. Hydrolysis of L-alanyl-L-leucine, encoded by (g.2745.peg.450 or g.2745.peg.5276 or g.2745.peg.2172) or (g.2745.peg.4290 or g.2745.peg.5463) or (g.2745.peg.4562 or g.2745.peg.4947).
- L-alanyl-L-threonine + H2O <-> L-alanine + L-threonine in the cytosol. Hydrolysis of L-alanyl-L-threonine, encoded by (g.2745.peg.5276 or g.2745.peg.2172 or g.2745.peg.450) or (g.2745.peg.4290 or g.2745.peg.5463) or (g.2745.peg.4947 or g.2745.peg.4562).
- H2O + L-methionyl-L-alanine <-> L-alanine + L-methionine in the cytosol. Hydrolysis of L-methionyl-L-alanine, encoded by (g.2745.peg.450 or g.2745.peg.2172 or g.2745.peg.5276) or (g.2745.peg.4290 or g.2745.peg.5463) or (g.2745.peg.4947 or g.2745.peg.4562).
- Glycyl-L-methionine + H2O <-> Glycine + L-methionine in the cytosol. Hydrolysis of Glycyl-L-methionine, encoded by (g.2745.peg.450 or g.2745.peg.2172 or g.2745.peg.5276) or (g.2745.peg.5463 or g.2745.peg.4290) or (g.2745.peg.4947 or g.2745.peg.4562).
- Glycyl-L-asparagine + H2O <-> L-asparagine + Glycine in the cytosol. Hydrolysis of Glycyl-L-asparagine, encoded by (g.2745.peg.450 or g.2745.peg.2172 or g.2745.peg.5276) or (g.2745.peg.4290 or g.2745.peg.5463) or (g.2745.peg.4947 or g.2745.peg.4562).
- Glycyl-L-aspartate + H2O <-> L-aspartate(1-) + Glycine in the cytosol. Hydrolysis of Glycyl-L-aspartate, encoded by (g.2745.peg.2172 or g.2745.peg.5276 or g.2745.peg.450) or (g.2745.peg.4290 or g.2745.peg.5463) or (g.2745.peg.4947 or g.2745.peg.4562).
- Glycyl-L-glutamine + H2O <-> L-glutamine + Glycine in the cytosol. Hydrolysis of Glycyl-L-glutamine, encoded by (g.2745.peg.450 or g.2745.peg.5276 or g.2745.peg.2172) or (g.2745.peg.5463 or g.2745.peg.4290) or (g.2745.peg.4947 or g.2745.peg.4562).
- Glycyl-L-glutamate + H2O <-> L-glutamate(1-) + Glycine in the cytosol. Hydrolysis of Glycyl-L-glutamate, encoded by (g.2745.peg.450 or g.2745.peg.5276 or g.2745.peg.2172) or (g.2745.peg.5463 or g.2745.peg.4290) or (g.2745.peg.4562 or g.2745.peg.4947).
- Glycylleucine + H2O <-> Glycine + L-leucine in the cytosol. Hydrolysis of Glycylleucine (EC 3.4.11.2), encoded by (g.2745.peg.450 or g.2745.peg.5276 or g.2745.peg.2172) or (g.2745.peg.5463 or g.2745.peg.4290) or (g.2745.peg.4947 or g.2745.peg.4562).
- Glycylphenylalanine + H2O <-> Glycine + L-phenylalanine in the cytosol. Hydrolysis of Glycylphenylalanine (EC 3.4.11.2, 3.4.13), encoded by (g.2745.peg.450 or g.2745.peg.5276 or g.2745.peg.2172) or (g.2745.peg.5463 or g.2745.peg.4290) or (g.2745.peg.4947 or g.2745.peg.4562).
- Glycylproline + H2O <-> Glycine + L-proline in the cytosol. Hydrolysis of Prolylglycine (EC 3.4.13.18), encoded by (g.2745.peg.450 or g.2745.peg.5276 or g.2745.peg.2172) or (g.2745.peg.5463 or g.2745.peg.4290) or (g.2745.peg.4562 or g.2745.peg.4947).
- Glycyl-L-tyrosine + H2O <-> Glycine + L-tyrosine in the cytosol. Hydrolysis of Glycyl-L-tyrosine, encoded by (g.2745.peg.450 or g.2745.peg.2172 or g.2745.peg.5276) or (g.2745.peg.4290 or g.2745.peg.5463) or (g.2745.peg.4562 or g.2745.peg.4947).
- Gly-Cys + H2O -> L-cysteine + Glycine in the cytosol. Gly-Cys aminopeptidase, encoded by (g.2745.peg.450 or g.2745.peg.5276 or g.2745.peg.2172) or (g.2745.peg.5463 or g.2745.peg.4290) or (g.2745.peg.4562 or g.2745.peg.4947).

Genes: g.2745.peg.450, g.2745.peg.5276, g.2745.peg.2172, g.2745.peg.4290, g.2745.peg.5463, g.2745.peg.4562, g.2745.peg.4947